Biosynthesis of cofactors - Shewanella eurypsychrophilus (part 2 of 2)
KEGG pathway seur01240
Organism: Shewanella eurypsychrophilus (Prokaryotes > Bacteria > other Gammaproteobacteria > Shewanella)
The steps and any description are KEGG's general ones. This genome's genes are matched to them by orthology.

NAD biosynthesis, aspartate => quinolinate => NAD (module M00115, complete in this genome):
3) Quinolinate => Nicotinate D-ribonucleotide. Nicotinate D-ribonucleotide + Diphosphate + CO2 <=> Quinolinate + 5-Phospho-alpha-D-ribose 1-diphosphate (R03348, EC 2.4.2.19). Catalysed by nicotinate-nucleotide pyrophosphorylase (carboxylating): nadC (FM038_001935).
4) Nicotinate D-ribonucleotide => Deamino-NAD+. ATP + Nicotinate D-ribonucleotide <=> Diphosphate + Deamino-NAD+ (R03005, EC 2.7.7.18). Catalysed by nicotinate-nucleotide adenylyltransferase: nadD (FM038_018975).
5) Deamino-NAD+ => NAD+. ATP + Deamino-NAD+ + Ammonia <=> AMP + Diphosphate + NAD+ (R00189, EC 6.3.1.5). Catalysed by NAD+ synthase: nadE (FM038_25570).

Pyridoxal phosphate biosynthesis, erythrose-4P => pyridoxal-P (module M00124, complete in this genome):
1) D-Erythrose 4-phosphate <=> 4-Phospho-D-erythronate. D-Erythrose 4-phosphate + NAD+ + H2O <=> 4-Phospho-D-erythronate + NADH + H+ (R01825, EC 1.2.1.72). Catalysed by D-erythrose 4-phosphate dehydrogenase: epd (FM038_004395).
2) 4-Phospho-D-erythronate <=> 2-Oxo-3-hydroxy-4-phosphobutanoate. 4-Phospho-D-erythronate + NAD+ <=> 2-Oxo-3-hydroxy-4-phosphobutanoate + NADH + H+ (R04210, EC 1.1.1.290). Catalysed by erythronate-4-phosphate dehydrogenase: FM038_008360.
3) 2-Oxo-3-hydroxy-4-phosphobutanoate <=> O-Phospho-4-hydroxy-L-threonine. O-Phospho-4-hydroxy-L-threonine + 2-Oxoglutarate <=> 2-Oxo-3-hydroxy-4-phosphobutanoate + L-Glutamate (R05085, EC 2.6.1.52). Catalysed by phosphoserine aminotransferase: serC (FM038_012525).
4) O-Phospho-4-hydroxy-L-threonine => 2-Amino-3-oxo-4-phosphonooxybutyrate. O-Phospho-4-hydroxy-L-threonine + NAD+ <=> 2-Amino-3-oxo-4-phosphonooxybutyrate + NADH + H+ (R05681, EC 1.1.1.262). Catalysed by 4-hydroxythreonine-4-phosphate dehydrogenase: pdxA (FM038_004845).
5) 2-Amino-3-oxo-4-phosphonooxybutyrate => 3-Amino-2-oxopropyl phosphate. 2-Amino-3-oxo-4-phosphonooxybutyrate <=> 3-Amino-2-oxopropyl phosphate + CO2 (R07406, EC 1.1.1.262). Catalysed by 4-hydroxythreonine-4-phosphate dehydrogenase: pdxA.
6) 3-Amino-2-oxopropyl phosphate => Pyridoxine phosphate. 3-Amino-2-oxopropyl phosphate + 1-Deoxy-D-xylulose 5-phosphate <=> Pyridoxine phosphate + Orthophosphate + 2 H2O (R05838, EC 2.6.99.2). Catalysed by pyridoxine 5-phosphate synthase: pdxJ (FM038_005775).
7) Pyridoxine phosphate => Pyridoxal phosphate. Pyridoxine phosphate + Oxygen <=> Hydrogen peroxide + Pyridoxal phosphate (R00278, EC 1.4.3.5). Catalysed by pyridoxamine 5'-phosphate oxidase: pdxH (FM038_010230).

Pyrimidine ribonucleotide biosynthesis, UMP => UDP/UTP,CDP/CTP (module M00052, complete in this genome):
1) UMP <=> UDP. ATP + UMP <=> ADP + UDP (R00158, EC 2.7.4.22). Catalysed by uridylate kinase: pyrH (FM038_016860).
2) UDP <=> UTP. ATP + UDP <=> ADP + UTP (R00156, EC 2.7.4.6). Catalysed by nucleoside-diphosphate kinase: ndk (FM038_014915).
3) UTP => CTP. ATP + UTP + Ammonia <=> ADP + Orthophosphate + CTP (R00571, EC 6.3.4.2). Catalysed by CTP synthase: FM038_017905. Alternatively: ATP + UTP + L-Glutamine + H2O <=> ADP + Orthophosphate + CTP + L-Glutamate (R00573, EC 6.3.4.2). Catalysed by CTP synthase: FM038_017905.
4) CTP <=> CDP. ATP + CDP <=> ADP + CTP (R00570, EC 2.7.4.6). Catalysed by nucleoside-diphosphate kinase: ndk.

Coenzyme A biosynthesis, pantothenate => CoA (module M00120, complete in this genome):
1) Pantothenate => D-4'-Phosphopantothenate. ATP + Pantothenate <=> ADP + D-4'-Phosphopantothenate (R03018, EC 2.7.1.33). Catalysed by type I pantothenate kinase: coaA (FM038_024125).
2) D-4'-Phosphopantothenate => (R)-4'-Phosphopantothenoyl-L-cysteine. CTP + D-4'-Phosphopantothenate + L-Cysteine <=> CMP + Diphosphate + (R)-4'-Phosphopantothenoyl-L-cysteine (R04231, EC 6.3.2.5). Catalysed by phosphopantothenoylcysteine decarboxylase / phosphopantothenate---cysteine ligase: coaBC (FM038_001670).
3) (R)-4'-Phosphopantothenoyl-L-cysteine => Pantetheine 4'-phosphate. (R)-4'-Phosphopantothenoyl-L-cysteine <=> Pantetheine 4'-phosphate + CO2 (R03269, EC 4.1.1.36). Catalysed by phosphopantothenoylcysteine decarboxylase / phosphopantothenate---cysteine ligase: coaBC.
4) Pantetheine 4'-phosphate => Dephospho-CoA. ATP + Pantetheine 4'-phosphate <=> Diphosphate + Dephospho-CoA (R03035, EC 2.7.7.3). Catalysed by pantetheine-phosphate adenylyltransferase: coaD (FM038_000625).
5) Dephospho-CoA => CoA. ATP + Dephospho-CoA <=> ADP + CoA (R00130, EC 2.7.1.24). Catalysed by dephospho-CoA kinase: coaE (FM038_001910).

Biotin biosynthesis, pimeloyl-ACP/CoA => biotin (module M00123, complete in this genome):
1) Pimeloyl-[acyl-carrier protein] => 8-Amino-7-oxononanoate. Pimeloyl-[acyl-carrier protein] + L-Alanine <=> 8-Amino-7-oxononanoate + Acyl-carrier protein + CO2 (R10124, EC 2.3.1.47). Catalysed by 8-amino-7-oxononanoate synthase: FM038_009305.
2) New starting compound: Pimeloyl-CoA => 8-Amino-7-oxononanoate. Pimeloyl-CoA + L-Alanine <=> 8-Amino-7-oxononanoate + CoA + CO2 (R03210, EC 2.3.1.47). Catalysed by 8-amino-7-oxononanoate synthase: FM038_009305.
3) 8-Amino-7-oxononanoate => 7,8-Diaminononanoate. S-Adenosyl-L-methionine + 8-Amino-7-oxononanoate <=> S-Adenosyl-4-methylthio-2-oxobutanoate + 7,8-Diaminononanoate (R03231, EC 2.6.1.62). Catalysed by adenosylmethionine---8-amino-7-oxononanoate aminotransferase: bioA (FM038_009295).
4) 7,8-Diaminononanoate => Dethiobiotin. ATP + 7,8-Diaminononanoate + CO2 <=> ADP + Orthophosphate + Dethiobiotin (R03182, EC 6.3.3.3). Catalysed by dethiobiotin synthetase: bioD (FM038_009315).
5) Dethiobiotin => Biotin. Dethiobiotin + Sulfur donor + 2 S-Adenosyl-L-methionine + 2 e- + 2 H+ <=> Biotin + 2 L-Methionine + 2 5'-Deoxyadenosine (R01078, EC 2.8.1.6). Catalysed by biotin synthase: bioB (FM038_009300).

Molybdenum cofactor biosynthesis, GTP => molybdenum cofactor (module M00880, complete in this genome):
1) GTP => (8S)-3',8-Cyclo-7,8-dihydroguanosine 5'-triphosphate. GTP + S-Adenosyl-L-methionine + Reduced acceptor <=> (8S)-3',8-Cyclo-7,8-dihydroguanosine 5'-triphosphate + 5'-Deoxyadenosine + L-Methionine + Acceptor (R09394, EC 4.1.99.22). Catalysed by GTP 3',8-cyclase: moaA (FM038_000650), moaA (FM038_024525).
2) (8S)-3',8-Cyclo-7,8-dihydroguanosine 5'-triphosphate => Precursor Z. (8S)-3',8-Cyclo-7,8-dihydroguanosine 5'-triphosphate + H2O <=> Precursor Z + Diphosphate (R11372, EC 4.6.1.17). Catalysed by cyclic pyranopterin monophosphate synthase: moaC (FM038_024515).
3) Precursor Z => Molybdopterin. Precursor Z + 2 Thiocarboxy-[sulfur-carrier protein] <=> Molybdopterin + 2 Sulfur-carrier protein (R09395, EC 2.8.1.12). Catalysed by molybdopterin synthase catalytic subunit: moaE (FM038_024505).
4) Molybdopterin => Adenylated molybdopterin. ATP + Molybdopterin <=> Diphosphate + Adenylated molybdopterin (R09726, EC 2.7.7.75). Catalysed by molybdopterin adenylyltransferase: moaB (FM038_024520); molybdopterin adenylyltransferase: mog (FM038_024900).
5) Adenylated molybdopterin => Molybdoenzyme molybdenum cofactor. Adenylated molybdopterin + Molybdate <=> Molybdoenzyme molybdenum cofactor + AMP + H2O (R09735, EC 2.10.1.1). Catalysed by molybdopterin molybdotransferase: FM038_000655, moeA (FM038_024385).

Adenine ribonucleotide biosynthesis, IMP => ADP,ATP (module M00049, complete in this genome):
1) IMP => N6-(1,2-Dicarboxyethyl)-AMP. GTP + IMP + L-Aspartate <=> GDP + Orthophosphate + N6-(1,2-Dicarboxyethyl)-AMP (R01135, EC 6.3.4.4). Catalysed by adenylosuccinate synthase: FM038_012270, FM038_021540.
2) N6-(1,2-Dicarboxyethyl)-AMP => AMP. N6-(1,2-Dicarboxyethyl)-AMP <=> Fumarate + AMP (R01083, EC 4.3.2.2). Catalysed by adenylosuccinate lyase: purB (FM038_013915).
3) AMP => ADP. ATP + AMP <=> 2 ADP (R00127, EC 2.7.4.3). Catalysed by adenylate kinase: adk (FM038_009005).
4) ADP => ATP. ATP + NDP <=> ADP + Nucleoside triphosphate (R00331, EC 2.7.4.6). Catalysed by nucleoside-diphosphate kinase: ndk.

C1-unit interconversion, prokaryotes (module M00140, complete in this genome):
1) Tetrahydrofolate => 5,10-Methylenetetrahydrofolate. 5,10-Methylenetetrahydrofolate + Glycine + H2O <=> Tetrahydrofolate + L-Serine (R00945, EC 2.1.2.1). Catalysed by glycine hydroxymethyltransferase: FM038_017990.
2) 5,10-Methylenetetrahydrofolate <=> 5,10-Methenyltetrahydrofolate. 5,10-Methylenetetrahydrofolate + NADP+ <=> 5,10-Methenyltetrahydrofolate + NADPH (R01220, EC 1.5.1.5). Catalysed by methylenetetrahydrofolate dehydrogenase (NADP+) / methenyltetrahydrofolate cyclohydrolase: folD (FM038_007575).
3) 5,10-Methenyltetrahydrofolate <=> 10-Formyltetrahydrofolate. 5,10-Methenyltetrahydrofolate + H2O <=> 10-Formyltetrahydrofolate + H+ (R01655, EC 3.5.4.9). Catalysed by methylenetetrahydrofolate dehydrogenase (NADP+) / methenyltetrahydrofolate cyclohydrolase: folD.
4) 10-Formyltetrahydrofolate => Tetrahydrofolate. Tetrahydrofolate + Formate + ATP <=> ADP + Orthophosphate + 10-Formyltetrahydrofolate (R00943, EC 6.3.4.3). Catalysed by formate--tetrahydrofolate ligase: FM038_022335.

Lipoic acid biosynthesis, plants and bacteria, octanoyl-ACP => dihydrolipoyl-E2/H (module M00881, complete in this genome):
1) Octanoyl-[acp] => [Lipoyl-carrier protein E2]-N6-octanoyl-L-lysine. Octanoyl-[acp] + Lipoyl-carrier protein E2 <=> [Lipoyl-carrier protein E2]-N6-octanoyl-L-lysine + Acyl-carrier protein (R12427, EC 2.3.1.181). Catalysed by lipoyl(octanoyl) transferase: lipB (FM038_019020).
2) [Lipoyl-carrier protein E2]-N6-octanoyl-L-lysine => Enzyme N6-(dihydrolipoyl)lysine. [Lipoyl-carrier protein E2]-N6-octanoyl-L-lysine + [Fe-S] cluster scaffold protein carrying a [4Fe-4S]2+ cluster + 2 S-Adenosyl-L-methionine + 2 Reduced [2Fe-2S] ferredoxin + 8 H+ <=> Enzyme N6-(dihydrolipoyl)lysine + [Fe-S] cluster scaffold protein + 2 Hydrogen sulfide + 4 Fe2+ + 2 L-Methionine + 2 5'-Deoxyadenosine + 2 Oxidized [2Fe-2S] ferredoxin (R12423, EC 2.8.1.8). Catalysed by lipoyl synthase: lipA (FM038_019025).
3) From the substrate of step 1: Octanoyl-[acp] => [Glycine cleavage system H]-N6-octanoyl-L-lysine. Octanoyl-[acp] + Glycine cleavage system H <=> [Glycine cleavage system H]-N6-octanoyl-L-lysine + Acyl-carrier protein (R12428, EC 2.3.1.181). Catalysed by lipoyl(octanoyl) transferase: lipB.
4) [Glycine cleavage system H]-N6-octanoyl-L-lysine => Dihydrolipoylprotein. [Glycine cleavage system H]-N6-octanoyl-L-lysine + [Fe-S] cluster scaffold protein carrying a [4Fe-4S]2+ cluster + 2 S-Adenosyl-L-methionine + 2 Reduced [2Fe-2S] ferredoxin + 8 H+ <=> Dihydrolipoylprotein + [Fe-S] cluster scaffold protein + 2 Hydrogen sulfide + 4 Fe2+ + 2 L-Methionine + 2 5'-Deoxyadenosine + 2 Oxidized [2Fe-2S] ferredoxin (R12424, EC 2.8.1.8). Catalysed by lipoyl synthase: lipA.

Glutathione biosynthesis, glutamate => glutathione (module M00118, complete in this genome):
1) L-Glutamate => gamma-L-Glutamyl-L-cysteine. ATP + L-Glutamate + L-Cysteine <=> ADP + Orthophosphate + gamma-L-Glutamyl-L-cysteine (R00894, EC 6.3.2.2). Catalysed by glutamate---cysteine ligase: gshA (FM038_017725).
2) gamma-L-Glutamyl-L-cysteine => Glutathione. ATP + gamma-L-Glutamyl-L-cysteine + Glycine <=> ADP + Orthophosphate + Glutathione (R00497, EC 6.3.2.3). Catalysed by glutathione synthase: gshB (FM038_003510), gshB (FM038_007870).

Pimeloyl-ACP biosynthesis, BioC-BioH pathway, malonyl-ACP => pimeloyl-ACP (module M00572, partly present):
1) Malonyl-[acyl-carrier protein] => Malonyl-[acp] methyl ester. S-Adenosyl-L-methionine + Malonyl-[acyl-carrier protein] <=> S-Adenosyl-L-homocysteine + Malonyl-[acp] methyl ester (R09543, EC 2.1.1.197). Catalysed by malonyl-CoA O-methyltransferase: FM038_009310.
2) Malonyl-[acp] methyl ester => 3-Ketoglutaryl-[acp] methyl ester. Malonyl-[acp] methyl ester + Malonyl-[acyl-carrier protein] <=> 3-Ketoglutaryl-[acp] methyl ester + CO2 + Acyl-carrier protein (R10115, EC 2.3.1.179, 2.3.1.41). Catalysed by 3-oxoacyl-[acyl-carrier-protein] synthase I: fabB (FM038_008320), FM038_023685; 3-oxoacyl-[acyl-carrier-protein] synthase II: fabF (FM038_010150), FM038_023705.
3) 3-Ketoglutaryl-[acp] methyl ester => 3-Hydroxyglutaryl-[acp] methyl ester. 3-Ketoglutaryl-[acp] methyl ester + NADPH + H+ <=> 3-Hydroxyglutaryl-[acp] methyl ester + NADP+ (R10116, EC 1.1.1.100). Catalysed by 3-oxoacyl-[acyl-carrier protein] reductase: FM038_006945, fabG (FM038_010140), FM038_023695.
4) 3-Hydroxyglutaryl-[acp] methyl ester => Enoylglutaryl-[acp] methyl ester. 3-Hydroxyglutaryl-[acp] methyl ester <=> Enoylglutaryl-[acp] methyl ester + H2O (R10117, EC 4.2.1.59). Catalysed by 3-hydroxyacyl-[acyl-carrier-protein] dehydratase: fabZ (FM038_016815).
5) Enoylglutaryl-[acp] methyl ester => Glutaryl-[acp] methyl ester. Reaction R10118. No gene is listed for this step.
6) Glutaryl-[acp] methyl ester => 3-Ketopimeloyl-[acp] methyl ester. Glutaryl-[acp] methyl ester + Malonyl-[acyl-carrier protein] <=> 3-Ketopimeloyl-[acp] methyl ester + CO2 + Acyl-carrier protein (R10119, EC 2.3.1.179, 2.3.1.41). Catalysed by 3-oxoacyl-[acyl-carrier-protein] synthase I: fabB, FM038_023685; 3-oxoacyl-[acyl-carrier-protein] synthase II: fabF, FM038_023705.
7) 3-Ketopimeloyl-[acp] methyl ester => 3-Hydroxypimeloyl-[acp] methyl ester. 3-Ketopimeloyl-[acp] methyl ester + NADPH + H+ <=> 3-Hydroxypimeloyl-[acp] methyl ester + NADP+ (R10120, EC 1.1.1.100). Catalysed by 3-oxoacyl-[acyl-carrier protein] reductase: FM038_006945, fabG, FM038_023695.
8) 3-Hydroxypimeloyl-[acp] methyl ester => Enoylpimeloyl-[acp] methyl ester. 3-Hydroxypimeloyl-[acp] methyl ester <=> Enoylpimeloyl-[acp] methyl ester + H2O (R10121, EC 4.2.1.59). Catalysed by 3-hydroxyacyl-[acyl-carrier-protein] dehydratase: fabZ.
9) Enoylpimeloyl-[acp] methyl ester => Pimeloyl-[acyl-carrier protein] methyl ester. Reaction R10122. No gene is listed for this step.
10) Pimeloyl-[acyl-carrier protein] methyl ester => Pimeloyl-[acyl-carrier protein]. Pimeloyl-[acyl-carrier protein] methyl ester + H2O <=> Pimeloyl-[acyl-carrier protein] + Methanol (R09725, EC 3.1.1.85). Catalysed by pimeloyl-[acyl-carrier protein] methyl ester esterase: bioH (FM038_000955).

Siroheme biosynthesis, glutamyl-tRNA => siroheme (module M00846, partly present):
1) L-Glutamyl-tRNA(Glu) => (S)-4-Amino-5-oxopentanoate. Reaction R04109 (hemA), as in step 2 of module M00121.
2) (S)-4-Amino-5-oxopentanoate => 5-Aminolevulinate. Reaction R02272 (hemL, FM038_019625), as in step 3 of module M00121.
3) 5-Aminolevulinate => Porphobilinogen. Reaction R00036 (hemB), as in step 4 of module M00121.
4) Porphobilinogen => Hydroxymethylbilane. Reaction R00084 (hemC), as in step 5 of module M00121.
5) Hydroxymethylbilane => Uroporphyrinogen III. Reaction R03165 (FM038_002505), as in step 6 of module M00121.
6) Uroporphyrinogen III => Precorrin 2. 2 S-Adenosyl-L-methionine + Uroporphyrinogen III <=> 2 S-Adenosyl-L-homocysteine + Precorrin 2 (R03194, EC 2.1.1.107). Catalysed by uroporphyrin-III C-methyltransferase: cobA (FM038_009345), cobA (FM038_020615); uroporphyrin-III C-methyltransferase: FM038_002500.
7) Precorrin 2 => Sirohydrochlorin. Precorrin 2 + NAD+ <=> Sirohydrochlorin + NADH + H+ (R03947, EC 1.3.1.76). Catalysed by precorrin-2 dehydrogenase: FM038_015025.
8) Sirohydrochlorin => Siroheme. Reaction R02864. No gene is listed for this step.

NAD biosynthesis, tryptophan => quinolinate => NAD (module M00912, partly present):
1) L-Tryptophan => L-Formylkynurenine. L-Tryptophan + Oxygen <=> L-Formylkynurenine (R00678, EC 1.13.11.11). Catalysed by tryptophan 2,3-dioxygenase: kynA (FM038_007075).
2) L-Formylkynurenine => L-Kynurenine. Reaction R01959. No gene is listed for this step.
3) L-Kynurenine => 3-Hydroxy-L-kynurenine. Reaction R01960. No gene is listed for this step.
4) 3-Hydroxy-L-kynurenine => 3-Hydroxyanthranilate. 3-Hydroxy-L-kynurenine + H2O <=> 3-Hydroxyanthranilate + L-Alanine (R02668, EC 3.7.1.3). Catalysed by kynureninase: kynU (FM038_006785).
5) 3-Hydroxyanthranilate => 2-Amino-3-carboxymuconate semialdehyde. 3-Hydroxyanthranilate + Oxygen <=> 2-Amino-3-carboxymuconate semialdehyde (R02665, EC 1.13.11.6). Catalysed by 3-hydroxyanthranilate 3,4-dioxygenase: FM038_016455, FM038_021035.
6) 2-Amino-3-carboxymuconate semialdehyde => Quinolinate. Quinolinate + H2O <=> 2-Amino-3-carboxymuconate semialdehyde (R04293). Non-enzymatic.
7) Quinolinate => Nicotinate D-ribonucleotide. Reaction R03348 (nadC), as in step 3 of module M00115.
8) Nicotinate D-ribonucleotide => Deamino-NAD+. Reaction R03005 (nadD), as in step 4 of module M00115.
9) Deamino-NAD+ => NAD+. Reaction R00189 (nadE), as in step 5 of module M00115.

Pantothenate biosynthesis, valine/L-aspartate => pantothenate (module M00119, partly present):
1) L-Valine <=> 3-Methyl-2-oxobutanoic acid. L-Valine + 2-Oxoglutarate <=> 3-Methyl-2-oxobutanoic acid + L-Glutamate (R01214, EC 2.6.1.42). Catalysed by branched-chain amino acid aminotransferase: FM038_002315, FM038_022905.
2) 3-Methyl-2-oxobutanoic acid => 2-Dehydropantoate. 5,10-Methylenetetrahydrofolate + 3-Methyl-2-oxobutanoic acid + H2O <=> Tetrahydrofolate + 2-Dehydropantoate (R01226, EC 2.1.2.11). Catalysed by 3-methyl-2-oxobutanoate hydroxymethyltransferase: panB (FM038_003870).
3) 2-Dehydropantoate => (R)-Pantoate. (R)-Pantoate + NADP+ <=> 2-Dehydropantoate + NADPH + H+ (R02472, EC 1.1.1.169). Catalysed by 2-dehydropantoate 2-reductase: FM038_018725.
4) New starting compound: L-Aspartate => beta-Alanine. Reaction R00489. No gene is listed for this step.
5) (R)-Pantoate + beta-Alanine => Pantothenate. ATP + (R)-Pantoate + beta-Alanine <=> AMP + Diphosphate + Pantothenate (R02473, EC 6.3.2.1). Catalysed by pantoate--beta-alanine ligase: panC (FM038_003865).

Further reactions:
- Hydrogenobyrinate a,c diamide => Cob(II)yrinate a,c diamide. Hydrogenobyrinate a,c diamide + Cobalt ion + ATP + H2O <=> Cob(II)yrinate a,c diamide + Orthophosphate + ADP + H+ (R05227, EC 6.6.1.2). Catalysed by cobaltochelatase CobN: cobN (FM038_020055).
- Coproporphyrin III => Fe-coproporphyrin III. Fe-coproporphyrin III + 2 H+ <=> Coproporphyrin III + Fe2+ (R11329, EC 4.99.1.9). Catalysed by protoporphyrin/coproporphyrin ferrochelatase: hemH.
- D-Glucose 1-phosphate => UDP-glucose. UTP + D-Glucose 1-phosphate <=> Diphosphate + UDP-glucose (R00289, EC 2.7.7.9). Catalysed by UTP--glucose-1-phosphate uridylyltransferase: galU (FM038_015255), galU (FM038_015485).
- UDP-glucose => UDP-glucuronate. UDP-glucose + H2O + 2 NAD+ <=> UDP-glucuronate + 2 NADH + 2 H+ (R00286, EC 1.1.1.22). Catalysed by UDPglucose 6-dehydrogenase: FM038_015490.
- Thiamin monophosphate => Thiamine. Thiamin monophosphate + H2O <=> Thiamine + Orthophosphate (R02135, EC 3.1.3.1). Catalysed by alkaline phosphatase: FM038_003505, FM038_005525, FM038_006485, FM038_006490.
- 8-Amino-7-(carboxyamino)nonanoate => Dethiobiotin. 8-Amino-7-(carboxyamino)nonanoate + ATP <=> Dethiobiotin + ADP + Orthophosphate (R12934, EC 6.3.3.3). Catalysed by dethiobiotin synthetase: bioD.
- Chorismate => 4-Amino-4-deoxychorismate. Chorismate + L-Glutamine <=> 4-Amino-4-deoxychorismate + L-Glutamate (R01716, EC 2.6.1.85). Catalysed by para-aminobenzoate synthetase component II: FM038_021225; para-aminobenzoate synthetase component I: pabB (FM038_012825).
- 4-Amino-4-deoxychorismate => 4-Aminobenzoate. 4-Amino-4-deoxychorismate <=> 4-Aminobenzoate + Pyruvate (R05553, EC 4.1.3.38). Catalysed by 4-amino-4-deoxychorismate lyase: pabC (FM038_010005).
- Heme => Heme O. Heme + H2O + trans,trans-Farnesyl diphosphate <=> Heme O + Diphosphate (R07411, EC 2.5.1.141). Catalysed by heme o synthase: cyoE (FM038_001025).
- Heme O => Heme A. Heme O + H2O + 2 Acceptor <=> Heme A + 2 Reduced acceptor (R07412, EC 1.17.99.9). Catalysed by heme a synthase: FM038_001030.
- GTP => 7,8-Dihydroneopterin 3'-triphosphate. GTP + H2O <=> 7,8-Dihydroneopterin 3'-triphosphate + Formate (R00424, EC 3.5.4.16). Catalysed by GTP cyclohydrolase IA: folE.
- 4-Methyl-5-(2-phosphooxyethyl)thiazole + 4-Amino-5-hydroxymethyl-2-methylpyrimidine diphosphate => Thiamin monophosphate. 4-Amino-5-hydroxymethyl-2-methylpyrimidine diphosphate + 4-Methyl-5-(2-phosphooxyethyl)thiazole <=> Diphosphate + Thiamin monophosphate (R03223, EC 2.5.1.3). Catalysed by hydroxymethylpyrimidine kinase / phosphomethylpyrimidine kinase / thiamine-phosphate diphosphorylase: thiE.
- NAD+ => NADP+. ATP + NAD+ <=> ADP + NADP+ (R00104, EC 2.7.1.23). Catalysed by NAD+ kinase: nadK (FM038_018215).
- Dihydrofolate <=> Folate. Dihydrofolate + NAD+ <=> Folate + NADH + H+ (R02235, EC 1.5.1.3). Catalysed by dihydrofolate reductase: folA.
- Folate => Tetrahydrofolate. Tetrahydrofolate + 2 NAD+ <=> Folate + 2 NADH + 2 H+ (R00937, EC 1.5.1.3). Catalysed by dihydrofolate reductase: folA.
- Tetrahydrofolate <=> THF-L-glutamate. ATP + Tetrahydrofolate + L-Glutamate <=> ADP + Orthophosphate + THF-L-glutamate (R00942, EC 6.3.2.17). Catalysed by dihydrofolate synthase / folylpolyglutamate synthase: folC.
- Folate => Tetrahydrofolate. Tetrahydrofolate + 2 NADP+ <=> Folate + 2 NADPH + 2 H+ (R00940, EC 1.5.1.3). Catalysed by dihydrofolate reductase: folA.
- Dihydrofolate <=> Folate. Dihydrofolate + NADP+ <=> Folate + NADPH + H+ (R02236, EC 1.5.1.3). Catalysed by dihydrofolate reductase: folA.
- 4-Amino-5-hydroxymethyl-2-methylpyrimidine => 4-Amino-2-methyl-5-(phosphooxymethyl)pyrimidine. ATP + 4-Amino-5-hydroxymethyl-2-methylpyrimidine <=> ADP + 4-Amino-2-methyl-5-(phosphooxymethyl)pyrimidine (R03471, EC 2.7.1.49). Catalysed by hydroxymethylpyrimidine kinase / phosphomethylpyrimidine kinase / thiamine-phosphate diphosphorylase: thiE.
- Enzyme N6-(dihydrolipoyl)lysine <=> Enzyme N6-(lipoyl)lysine. Enzyme N6-(dihydrolipoyl)lysine + NAD+ <=> Enzyme N6-(lipoyl)lysine + NADH + H+ (R07618, EC 1.8.1.4). Catalysed by dihydrolipoyl dehydrogenase: lpdA (FM038_001965).
- L-Methionine => S-Adenosyl-L-methionine. Orthophosphate + Diphosphate + S-Adenosyl-L-methionine <=> ATP + L-Methionine + H2O (R00177, EC 2.5.1.6). Catalysed by S-adenosylmethionine synthetase: FM038_002870, metK (FM038_004385).
- Cob(I)alamin => Cobamide coenzyme. ATP + Cob(I)alamin <=> Triphosphate + Cobamide coenzyme (R01492, EC 2.5.1.17). Catalysed by cob(I)alamin adenosyltransferase: cobO.
- Biopterin => Tetrahydrobiopterin. Tetrahydrobiopterin + 2 NADP+ <=> Biopterin + 2 NADPH + 2 H+ (R01812, EC 1.5.1.33). Catalysed by pteridine reductase: FM038_011725.
- 3-(4-Hydroxyphenyl)pyruvate => Homogentisate. 3-(4-Hydroxyphenyl)pyruvate + Oxygen <=> Homogentisate + CO2 (R02521, EC 1.13.11.27). Catalysed by 4-hydroxyphenylpyruvate dioxygenase: hppD (FM038_009790).
- L-Cysteine => [Enzyme]-S-sulfanylcysteine. [Enzyme]-cysteine + L-Cysteine <=> [Enzyme]-S-sulfanylcysteine + L-Alanine (R07460, EC 2.8.1.7). Catalysed by cysteine desulfurase: FM038_002815, FM038_014950.
- Reduced FMN => Dimethylbenzimidazole. Reduced FMN + Oxygen <=> Dimethylbenzimidazole + D-Erythrose 4-phosphate + H2O (R09083, EC 1.13.11.79). Catalysed by 5,6-dimethylbenzimidazole synthase: bluB (FM038_001095).
- Biopterin => 7,8-Dihydrobiopterin. 7,8-Dihydrobiopterin + NADP+ <=> Biopterin + NADPH + H+ (R12644, EC 1.5.1.33). Catalysed by pteridine reductase: FM038_011725.
- 7,8-Dihydrobiopterin => Tetrahydrobiopterin. Tetrahydrobiopterin + NADP+ <=> 7,8-Dihydrobiopterin + NADPH + H+ (R11765, EC 1.5.1.3, 1.5.1.33). Catalysed by dihydrofolate reductase: folA; pteridine reductase: FM038_011725.
- THF-polyglutamate <=> THF-polyglutamate. ATP + THF-polyglutamate(n) + L-Glutamate <=> ADP + Orthophosphate + THF-polyglutamate(n+1) (R04241, EC 6.3.2.17). Catalysed by dihydrofolate synthase / folylpolyglutamate synthase: folC.

Other genes on the map:
- FM038_018285: SCP2 sterol-binding domain-containing protein [K24843]

Modules complete in this genome:
- Riboflavin biosynthesis, plants and bacteria, GTP => riboflavin/FMN/FAD (M00125)
- Tetrahydrofolate biosynthesis, GTP => THF (M00126)
- Thiamine biosynthesis, prokaryotes, AIR (+ DXP/tyrosine) => TMP/TPP (M00127)
- Adenine ribonucleotide biosynthesis, IMP => ADP,ATP (M00049)
- De novo pyrimidine biosynthesis, glutamine (+ PRPP) => UMP (M00051)
- Pyrimidine ribonucleotide biosynthesis, UMP => UDP/UTP,CDP/CTP (M00052)
- C1-unit interconversion, prokaryotes (M00140)
- NAD biosynthesis, aspartate => quinolinate => NAD (M00115)
- Menaquinone biosynthesis, chorismate (+ polyprenyl-PP) => menaquinol (M00116)
- Ubiquinone biosynthesis, prokaryotes, chorismate (+ polyprenyl-PP) => ubiquinol (M00117)
- Glutathione biosynthesis, glutamate => glutathione (M00118)
- Coenzyme A biosynthesis, pantothenate => CoA (M00120)
- Heme biosynthesis, plants and bacteria, glutamate => heme (M00121)
- Cobalamin biosynthesis, cobyrinate a,c-diamide => cobalamin (M00122)
- Biotin biosynthesis, pimeloyl-ACP/CoA => biotin (M00123)
- Pyridoxal phosphate biosynthesis, erythrose-4P => pyridoxal-P (M00124)
- Lipoic acid biosynthesis, plants and bacteria, octanoyl-ACP => dihydrolipoyl-E2/H (M00881)
- Molybdenum cofactor biosynthesis, GTP => molybdenum cofactor (M00880)
- Ubiquinone biosynthesis, O2-independent, prokaryotes, chorismate (+ polyprenyl-PP) => ubiquinol (M00989)
